EMBL GEMs Streptomyces albus DSM 41398: Transport, extracellular
Organism: Streptomyces albus DSM 41398
36 reactions and 20 genes.
The model file names no subsystems; reactions are grouped by the subsystem or pathway that their identifiers have in BiGG, VMH, KEGG or MetaCyc, so a group may be only a fragment of its pathway.

1. 4 aminobutyrate reversible transport in via proton symport
   4-Aminobutanoate [extracellular space] + H+ [extracellular space] <-> 4-Aminobutanoate [cytosol] + H+ [cytosol]
   Genes: WP_052482908.1

2. Acetoacetate transport via proton symport
   Acetoacetate [extracellular space] + H+ [extracellular space] <-> Acetoacetate [cytosol] + H+ [cytosol]

3. Acetaldehyde reversible transport
   Acetaldehyde [extracellular space] <-> Acetaldehyde [cytosol]
   Genes: none (spontaneous)

4. D arabinose reversible transport
   D Arabinose [extracellular space] <-> D Arabinose [cytosol]

5. L arganine reversible transport via proton symport
   L-Arginine [extracellular space] + H+ [extracellular space] -> L-Arginine [cytosol] + H+ [cytosol]
   Genes: WP_040246585.1

6. ARGtiDF
   L-Arginine [extracellular space] <-> L-Arginine [cytosol]
   Genes: WP_052482562.1

7. Aspartate transport via proton symport (2 H)
   L-Aspartate [extracellular space] + 2 H+ [extracellular space] -> L-Aspartate [cytosol] + 2 H+ [cytosol]
   Genes: WP_078845063.1

8. CO2 transporter via diffusion
   CO2 [extracellular space] <-> CO2 [cytosol]
   Genes: none (spontaneous)

9. D lactate transport via proton symport
   H+ [extracellular space] + D-Lactate [extracellular space] <-> H+ [cytosol] + D-Lactate [cytosol]

10. L-fucose transport via proton symport
   L-Fucose [extracellular space] + H+ [extracellular space] <-> L-Fucose [cytosol] + H+ [cytosol]

11. Fumarate transport via proton symport (2 H)
   Fumarate [extracellular space] + 2 H+ [extracellular space] -> Fumarate [cytosol] + 2 H+ [cytosol]
   Genes: WP_078845063.1

12. D-glucose transport in via proton symport
   D-Glucose [extracellular space] + H+ [extracellular space] -> D-Glucose [cytosol] + H+ [cytosol]
   Genes: WP_052482010.1

13. Glyceraldehyde facilitated diffusion
   D-Glyceraldehyde [extracellular space] <-> D-Glyceraldehyde [cytosol]
   Genes: WP_040254939.1

14. Glycerol transport via channel
   Glycerol [cytosol] <-> Glycerol [extracellular space]
   Genes: WP_040254939.1

15. Guanine reversible transport via proton symport
   Guanine [extracellular space] + H+ [extracellular space] -> Guanine [cytosol] + H+ [cytosol]
   Genes: WP_052482652.1

16. H2O transport via diffusion
   H2O [extracellular space] <-> H2O [cytosol]
   Genes: none (spontaneous)

17. H2St
   Hydrogen sulfide [extracellular space] <-> Hydrogen sulfide [cytosol]
   Genes: none (spontaneous)

18. HCO3 NAt
   Sodium [extracellular space] + Bicarbonate [extracellular space] <-> Bicarbonate [cytosol] + Sodium [cytosol]

19. Hypoxanthine reversible transport via proton symport
   H+ [extracellular space] + Hypoxanthine [extracellular space] -> H+ [cytosol] + Hypoxanthine [cytosol]
   Genes: WP_052482652.1

20. Potassium reversible transport  via proton symport
   H+ [extracellular space] + Potassium [extracellular space] -> H+ [cytosol] + Potassium [cytosol]
   Genes: WP_040247013.1

21. L lactate reversible transport via proton symport
   H+ [extracellular space] + L-Lactate [extracellular space] <-> H+ [cytosol] + L-Lactate [cytosol]
   Genes: WP_040255151.1

22. LYStiDF
   L-Lysine [extracellular space] <-> L-Lysine [cytosol]
   Genes: WP_052482562.1

23. Malate transport via proton symport (2 H)
   2 H+ [extracellular space] + L-Malate [extracellular space] -> 2 H+ [cytosol] + L-Malate [cytosol]
   Genes: WP_078845063.1

24. Sodium proton antiporter  HNA is 11
   Sodium [cytosol] + H+ [extracellular space] -> H+ [cytosol] + Sodium [extracellular space]
   Genes: WP_040247305.1 or WP_040248481.1 or WP_052482093.1

25. Ammonia reversible transport
   Ammonium [extracellular space] <-> Ammonium [cytosol]
   Genes: WP_040247790.1 (can also be spontaneous)

26. NMN permease
   NMN [extracellular space] -> NMN [cytosol]
   Genes: WP_040254809.1

27. O2 transport  diffusion
   O2 [extracellular space] <-> O2 [cytosol]
   Genes: none (spontaneous)

28. Ornithine transport via diffusion
   Ornithine [extracellular space] <-> Ornithine [cytosol]
   Genes: WP_052482562.1

29. Phosphate reversible transport via symport
   H+ [extracellular space] + Phosphate [extracellular space] <-> H+ [cytosol] + Phosphate [cytosol]
   Genes: WP_040251941.1

30. Pantothenate reversible transport via proton symport
   H+ [extracellular space] + (R)-Pantothenate [extracellular space] <-> H+ [cytosol] + (R)-Pantothenate [cytosol]
   Genes: WP_040254729.1

31. L proline reversible transport via proton symport
   H+ [extracellular space] + L-Proline [extracellular space] <-> H+ [cytosol] + L-Proline [cytosol]
   Genes: WP_040248496.1 or WP_040249133.1 or WP_052482239.1

32. Pyridoxine transport via diffusion
   Pyridoxine [extracellular space] <-> Pyridoxine [cytosol]

33. Pyruvate transport in via proton symport
   H+ [extracellular space] + Pyruvate [extracellular space] <-> H+ [cytosol] + Pyruvate [cytosol]
   Genes: WP_040255151.1

34. Succinate transport via proton symport (2 H)
   2 H+ [extracellular space] + Succinate [extracellular space] -> 2 H+ [cytosol] + Succinate [cytosol]
   Genes: WP_078845063.1

35. Succinate transport via proton symport
   H+ [extracellular space] + Succinate [extracellular space] <-> H+ [cytosol] + Succinate [cytosol]
   Genes: WP_052482437.1

36. Urea transport via facilitate diffusion
   Urea [extracellular space] <-> Urea [cytosol]
   Genes: WP_040254939.1

Genes: WP_052482908.1, WP_040246585.1, WP_052482562.1, WP_078845063.1, WP_052482010.1, WP_040254939.1, WP_052482652.1, WP_040247013.1, WP_040255151.1, WP_040247305.1, WP_040248481.1, WP_052482093.1, WP_040247790.1, WP_040254809.1, WP_040251941.1, WP_040254729.1, WP_040248496.1, WP_040249133.1, WP_052482239.1, WP_052482437.1